One subsystem of 1316409.3 (emmamglass/Bacterial_Pathogens_GENRE_Database), a genome-scale metabolic model of Streptococcus sp. HSISB1: 23 reactions and 24 genes.
The model file names no subsystems; reactions are grouped by the subsystem or pathway that their identifiers have in BiGG, VMH, KEGG or MetaCyc, so a group may be only a fragment of its pathway.
Identifiers like sga:GALLO_0100 are KEGG genes, often of other species, which seem to stand in for this genome's matching genes.

1. HPROa, EC 1.5.1.2
   trans-4-Hydroxy-L-proline + NAD ⇌ 3-Hydroxy-L-1-pyrroline-5-carboxylate + NADH + 2 H+  (cytosol)
   Genes: sga:GALLO_0100

2. L-hydroxyproline dehydrogenase (NADP), EC 1.5.1.2
   NADP + trans-4-Hydroxy-L-proline ⇌ NADPH + 2 H+ + 3-Hydroxy-L-1-pyrroline-5-carboxylate  (cytosol)
   Genes: sga:GALLO_0100

3. 2-N-acetyl-L-ornithine:2-oxoglutarate 5-aminotransferase, EC 2.6.1.11
   N-Acetylornithine + 2-Oxoglutarate ⇌ 2-Acetamido-5-oxopentanoate + L-Glutamate  (cytosol)
   Genes: slu:KE3_0642 or sga:GALLO_0683

4. Amino-Acid N-Acetyltransferase, EC 2.3.1.1
   Acetyl-CoA + L-Glutamate → CoA + H+ + N-Acetyl-L-glutamate  (cytosol)
   Genes: vvy:VVA1340 or sif:Sinf_0567

5. ACETYLGLUTKIN-RXN, EC 2.7.2.8
   N-Acetyl-L-glutamate + ATP ⇌ n-acetylglutamyl-phosphate + ADP  (cytosol)
   Genes: slu:KE3_0641

6. N-Acetyl-G-Glutamyl-Phosphate Reductase, Irreversible, Mitochondrial, EC 1.2.1.38
   NADPH + H+ + n-acetylglutamyl-phosphate ⇌ NADP + Phosphate + 2-Acetamido-5-oxopentanoate  (cytosol)
   Genes: sif:Sinf_0566

7. 2-N-acetyl-L-ornithine:L-glutamate N-acetyltransferase, EC 2.3.1.35
   L-Glutamate + N-Acetylornithine ⇌ Ornithine + N-Acetyl-L-glutamate  (cytosol)
   Genes: sif:Sinf_0567

8. Carbamoyl-phosphate:L-ornithine carbamoyltransferase, EC 2.1.3.3
   Ornithine + Carbamoylphosphate → Citrulline + Phosphate + H+  (cytosol)
   Genes: sgg:SGGBAA2069_c05550 or stb:SGPB_0487

9. Ornithine Decarboxylase, EC 4.1.1.17
   Ornithine + H+ → Putrescine + CO2  (cytosol)
   Genes: nsh:GXM_10276

10. Acetyl-Coa:Putrescine N-Acetyltransferase, EC 2.3.1.57
   Acetyl-CoA + Putrescine → N-Acetylputrescine + CoA + H+  (cytosol)
   Genes: kol:Kole_0850 or opf:CBP31_03365

11. L-Ornithine Ammonia-Lyase (Cyclizing; L-Proline-Forming), EC 4.3.1.12
   Ornithine → L-Proline + NH3  (cytosol)

12. 1-pyrroline-5-carboxylate reductase, EC 1.5.1.2
   L-Proline + NADP ⇌ 1-Pyrroline-5-carboxylate + NADPH + 2 H+  (cytosol)
   Genes: sga:GALLO_0100

13. 1-pyrroline-5-carboxylate reductase, EC 1.5.1.2
   NAD + L-Proline ⇌ NADH + 2 H+ + 1-Pyrroline-5-carboxylate  (cytosol)
   Genes: sga:GALLO_0100

14. Proline Racemase, EC 5.1.1.4
   L-Proline → D-Proline  (cytosol)
   Genes: hdi:HDIA_0807

15. L-erythro-4-Hydroxyglutamate:2-oxoglutarate aminotransferase, EC 2.6.1.1, 2.6.1.23
   (2S,4R)-2-amino-4-hydroxypentanedioate + 2-Oxoglutarate ⇌ (2R)-2-hydroxy-4-oxopentanedioate + L-Glutamate  (cytosol)
   Genes: hfe:HFELIS_01330 or barb:AOA66_0838

16. 4-(Glutamylamino)butanoate amidohydrolase, EC 3.5.1.94
   gamma-Glutamyl-GABA + H2O ⇌ GABA + L-Glutamate  (cytosol)
   Genes: ege:EM595_2350

17. ATP-L-glutamate 5-phosphotransferase, EC 2.7.2.11
   ATP + L-Glutamate ⇌ ADP + L-Glutamyl 5-phosphate  (cytosol)
   Genes: sif:Sinf_0375

18. Glutamate-5-Semialdehyde Dehydrogenase, Glyoxysome, EC 1.2.1.41
   L-Glutamyl 5-phosphate + NADPH + H+ → L-Glutamate5-semialdehyde + NADP + Phosphate  (cytosol)
   Genes: sgg:SGGBAA2069_c04000

19. 4-Guanidinobutanamide amidohydrolase, EC 3.5.1.4
   4-Guanidinobutanamide + H2O → 4-Guanidinobutanoate + NH3  (cytosol)
   Genes: vei:Veis_0353 or lagg:B0E33_10030

20. Urea-1-carboxylate amidohydrolase, EC 3.5.1.54
   Allophanate + H2O + 3 H+ → 2 CO2 + 2 NH3  (cytosol)
   Genes: ndp:E2C04_14660

21. ARGININE-DEIMINASE-RXN, EC 3.5.3.6
   H2O + L-Arginine → NH3 + Citrulline  (cytosol)
   Genes: gxy:GLX_17250

22. Creatinine amidohydrolase, EC 3.5.2.10
   Creatinine + H2O ⇌ Creatine  (cytosol)
   Genes: crs:FQB35_12790

23. Creatinine iminohydrolase, EC 3.5.4.1, 3.5.4.21
   H2O + H+ + Creatinine ⇌ N-Methylhydantoin + NH3  (cytosol)
   Genes: sfa:Sfla_2548

Subsystem: Arginine and proline metabolism